Arginine and proline metabolism - Mannheimia haemolytica USDA-ARS-USMARC-184
KEGG pathway mhat00330
Organism: Mannheimia haemolytica USDA-ARS-USMARC-184 (Prokaryotes > Bacteria > other Gammaproteobacteria > Mannheimia)
The steps and any description are KEGG's general ones. This genome's genes are matched to them by orthology.
Class: Metabolism > Amino acid metabolism

[Proline biosynthesis, glutamate => proline (module M00015, complete in this genome)]
1. L-Glutamate => L-Glutamyl 5-phosphate. ATP + L-Glutamate <=> ADP + L-Glutamyl 5-phosphate (R00239, EC 2.7.2.11). Catalysed by glutamate 5-kinase: proB (B824_10180).
2. L-Glutamyl 5-phosphate => L-Glutamate 5-semialdehyde. L-Glutamate 5-semialdehyde + Orthophosphate + NADP+ <=> L-Glutamyl 5-phosphate + NADPH + H+ (R03313, EC 1.2.1.41). Catalysed by glutamate-5-semialdehyde dehydrogenase: proA (B824_4080).
3. L-Glutamate 5-semialdehyde <=> (S)-1-Pyrroline-5-carboxylate. L-Glutamate 5-semialdehyde <=> (S)-1-Pyrroline-5-carboxylate + H2O (R03314). Non-enzymatic.
4. (S)-1-Pyrroline-5-carboxylate <=> L-Proline. L-Proline + NADP+ <=> (S)-1-Pyrroline-5-carboxylate + NADPH + H+ (R01251, EC 1.5.1.2). Catalysed by pyrroline-5-carboxylate reductase: proC (B824_6220).

[Proline degradation, proline => glutamate (module M00970, complete in this genome)]
1. L-Proline => (S)-1-Pyrroline-5-carboxylate. L-Proline + Quinone <=> (S)-1-Pyrroline-5-carboxylate + Hydroquinone (R01253, EC 1.5.5.2). Catalysed by RHH-type transcriptional regulator, proline utilization regulon repressor / proline dehydrogenase / delta 1-pyrroline-5-carboxylate dehydrogenase: putA (B824_570).
2. (S)-1-Pyrroline-5-carboxylate <=> L-Glutamate 5-semialdehyde. L-Glutamate 5-semialdehyde <=> (S)-1-Pyrroline-5-carboxylate + H2O (R03314). Non-enzymatic.
3. L-Glutamate 5-semialdehyde => L-Glutamate. L-Glutamate 5-semialdehyde + NADP+ + H2O <=> L-Glutamate + NADPH + H+ (R13148, EC 1.2.1.88). Catalysed by RHH-type transcriptional regulator, proline utilization regulon repressor / proline dehydrogenase / delta 1-pyrroline-5-carboxylate dehydrogenase: putA.

[Proline metabolism (module M00972, partly present)]
1. L-Ornithine <=> L-Glutamate 5-semialdehyde. L-Ornithine + 2-Oxoglutarate <=> L-Glutamate 5-semialdehyde + L-Glutamate (R00667, EC 2.6.1.13). Catalysed by ornithine--oxo-acid transaminase: B824_550.
2. L-Glutamate 5-semialdehyde <=> (S)-1-Pyrroline-5-carboxylate. L-Glutamate 5-semialdehyde <=> (S)-1-Pyrroline-5-carboxylate + H2O (R03314). Non-enzymatic.
3. (S)-1-Pyrroline-5-carboxylate <=> L-Proline. L-Proline + NAD+ <=> (S)-1-Pyrroline-5-carboxylate + NADH + H+ (R01248, EC 1.5.1.2). Catalysed by pyrroline-5-carboxylate reductase: proC. Alternatively: Reaction R01251 (proC), as in step 4 of module M00015.
4. L-Proline => (S)-1-Pyrroline-5-carboxylate. Reaction R01253 (putA), as in step 1 of module M00970.

[Further reactions]
L-Glutamate 5-semialdehyde => L-Glutamate. L-Glutamate 5-semialdehyde + NAD+ + H2O <=> L-Glutamate + NADH + H+ (R00245, EC 1.2.1.88). Catalysed by RHH-type transcriptional regulator, proline utilization regulon repressor / proline dehydrogenase / delta 1-pyrroline-5-carboxylate dehydrogenase: putA.
(S)-1-Pyrroline-5-carboxylate => L-Glutamate. (S)-1-Pyrroline-5-carboxylate + NAD+ + 2 H2O <=> L-Glutamate + NADH + H+ (R00707, EC 1.2.1.88). Catalysed by RHH-type transcriptional regulator, proline utilization regulon repressor / proline dehydrogenase / delta 1-pyrroline-5-carboxylate dehydrogenase: putA.
L-1-Pyrroline-3-hydroxy-5-carboxylate => Hydroxyproline. Hydroxyproline + NAD+ <=> L-1-Pyrroline-3-hydroxy-5-carboxylate + NADH + H+ (R03291, EC 1.5.1.2). Catalysed by pyrroline-5-carboxylate reductase: proC.
L-1-Pyrroline-3-hydroxy-5-carboxylate => Hydroxyproline. Hydroxyproline + NADP+ <=> L-1-Pyrroline-3-hydroxy-5-carboxylate + NADPH + H+ (R03293, EC 1.5.1.2). Catalysed by pyrroline-5-carboxylate reductase: proC.
L-4-Hydroxyglutamate semialdehyde => L-erythro-4-Hydroxyglutamate. L-erythro-4-Hydroxyglutamate + NADH + H+ <=> L-4-Hydroxyglutamate semialdehyde + NAD+ + H2O (R05051, EC 1.2.1.88). Catalysed by RHH-type transcriptional regulator, proline utilization regulon repressor / proline dehydrogenase / delta 1-pyrroline-5-carboxylate dehydrogenase: putA.
L-erythro-4-Hydroxyglutamate => (4R)-4-Hydroxy-2-oxoglutarate. L-erythro-4-Hydroxyglutamate + 2-Oxoglutarate <=> (4R)-4-Hydroxy-2-oxoglutarate + L-Glutamate (R05052, EC 2.6.1.1). Catalysed by aspartate aminotransferase: B824_12880.
L-1-Pyrroline-3-hydroxy-5-carboxylate => L-erythro-4-Hydroxyglutamate. L-1-Pyrroline-3-hydroxy-5-carboxylate + NAD+ + 2 H2O <=> L-erythro-4-Hydroxyglutamate + NADH + H+ (R04444, EC 1.2.1.88). Catalysed by RHH-type transcriptional regulator, proline utilization regulon repressor / proline dehydrogenase / delta 1-pyrroline-5-carboxylate dehydrogenase: putA.
L-1-Pyrroline-3-hydroxy-5-carboxylate => L-erythro-4-Hydroxyglutamate. L-1-Pyrroline-3-hydroxy-5-carboxylate + NADP+ + 2 H2O <=> L-erythro-4-Hydroxyglutamate + NADPH + H+ (R04445, EC 1.2.1.88). Catalysed by RHH-type transcriptional regulator, proline utilization regulon repressor / proline dehydrogenase / delta 1-pyrroline-5-carboxylate dehydrogenase: putA.

[Modules complete in this genome]
Proline biosynthesis, glutamate => proline (M00015)
Proline degradation, proline => glutamate (M00970)
